One subsystem of AGORA 1.03 Streptococcus pyogenes MGAS9429, a genome-scale metabolic model of Streptococcus pyogenes MGAS9429: 4 reactions and 3 genes.

1. L-Alanine Transaminase, EC 2.6.1.2
   2-Oxoglutarate + L-alanine <-> L-glutamate(1-) + pyruvate  (cytosol)
   Genes: 370551.3.peg.1513

2. Glutamine Synthetase, EC 6.3.1.2
   ATP + L-glutamate(1-) + Ammonium -> ADP + L-glutamine + H+ + phosphate  (cytosol)
   Genes: 370551.3.peg.1600

3. glutamate racemase, EC 5.1.1.3
   D-Glutamate <-> L-glutamate(1-)  (cytosol)
   Genes: 370551.3.peg.302

4. 1-pyrroline-5-carboxylate dehydrogenase, EC 1.2.1.88, 1.5.1.12
   1-Pyrroline-5-carboxylate + 2 H2O + NAD+ -> L-glutamate(1-) + H+ + NADH  (cytosol)

Subsystem: Glutamate metabolism